A KEGG organism pathway
Organism: Burkholderia mallei 6 (Prokaryotes > Bacteria > Betaproteobacteria > Burkholderia) (part 9 of 10)
Projected from a reference pathway through KEGG orthologs, so not all of it need apply to this organism.

Further reactions:
Formylanthranilate <=> Anthranilate. Formylanthranilate + H2O <=> Formate + Anthranilate (R00988, EC 3.5.1.9). Catalysed by arylformamidase: kynB.
Anthranilate <=> L-Kynurenine. L-Kynurenine + H2O <=> Anthranilate + L-Alanine (R00987, EC 3.7.1.3). Catalysed by kynureninase: kynU.
3-Hydroxyanthranilate <=> Cinnavalininate. 2 3-Hydroxyanthranilate + 4 Oxygen <=> Cinnavalininate + 2 Superoxide + 2 Hydrogen peroxide + 2 H+ (R02670, EC 1.11.1.21, 1.11.1.6). Catalysed by catalase: DM78_3880; catalase-peroxidase: katG.
Nicotinate D-ribonucleotide <=> Nicotinate. Nicotinate D-ribonucleotide + Diphosphate + ADP + Orthophosphate <=> Nicotinate + 5-Phospho-alpha-D-ribose 1-diphosphate + ATP + H2O + H+ (R01724, EC 6.3.4.21). Catalysed by nicotinate phosphoribosyltransferase: pncB (DM78_1106).
Nicotinate <=> Nicotinamide. Nicotinamide + H2O <=> Nicotinate + Ammonia (R01268, EC 3.5.1.19). Catalysed by nicotinamidase/pyrazinamidase: DM78_1762.
Nicotinate D-ribonucleotide <=> Nicotinate D-ribonucleoside. Nicotinate D-ribonucleotide + H2O <=> Nicotinate D-ribonucleoside + Orthophosphate (R03346, EC 3.1.3.5). Catalysed by 5'/3'-nucleotidase: surE.
NAD+ <=> NADP+. ATP + NAD+ <=> ADP + NADP+ (R00104, EC 2.7.1.23). Catalysed by NAD+ kinase: DM78_2703.
NAD+ <=> NADP+. NADPH + NAD+ + H+ <=> NADP+ + NADH + H+ (R13176, EC 7.1.1.1). Catalysed by proton-translocating NAD(P)+ transhydrogenase subunit alpha: DM78_547, DM78_548; proton-translocating NAD(P)+ transhydrogenase subunit beta: DM78_549.
dGDP <=> dGTP. dGTP + Pyruvate <=> dGDP + Phosphoenolpyruvate (R01858, EC 2.7.1.40). Catalysed by pyruvate kinase: pyk.
dGDP <=> dGMP. ATP + dGMP <=> ADP + dGDP (R02090, EC 2.7.4.8). Catalysed by guanylate kinase: gmk.
dCDP <=> dCMP. ATP + dCMP <=> ADP + dCDP (R01665, EC 2.7.4.25). Catalysed by CMP/dCMP kinase: cmk.
Links Enzyme N6-(lipoyl)lysine + 4-Methyl-2-oxopentanoate and [Dihydrolipoyllysine-residue (2-methylpropanoyl)transferase] S-(3-methylbutanoyl)dihydrolipoyllysine. 4-Methyl-2-oxopentanoate + Enzyme N6-(lipoyl)lysine <=> [Dihydrolipoyllysine-residue (2-methylpropanoyl)transferase] S-(3-methylbutanoyl)dihydrolipoyllysine + CO2 (R01702, EC 1.2.4.4). Catalysed by 2-oxoisovalerate dehydrogenase E1 component subunit alpha: bkdA1; 2-oxoisovalerate dehydrogenase E1 component subunit beta: bkdA2.
L-Alanine <=> D-Alanine (R00401, EC 5.1.1.1). Catalysed by alanine racemase: alr (DM78_1889), alr (DM78_3471).
(1R,6S)-1,6-Dihydroxycyclohexa-2,4-diene-1-carboxylate <=> Benzoate. Benzoate + NADPH + H+ + Oxygen <=> (1R,6S)-1,6-Dihydroxycyclohexa-2,4-diene-1-carboxylate + NADP+ (R05622, EC 1.14.12.10). Catalysed by benzoate/toluate 1,2-dioxygenase subunit alpha: benA; benzoate/toluate 1,2-dioxygenase subunit beta: benB; benzoate/toluate 1,2-dioxygenase reductase component: benC.
Formate <=> CO2. Formate + NAD+ <=> H+ + CO2 + NADH (R00519, EC 1.17.1.9). Catalysed by formate dehydrogenase major subunit: DM78_1020, DM78_4192; formate dehydrogenase iron-sulfur subunit: DM78_1021, fdxH (DM78_4189); formate dehydrogenase subunit delta: DM78_1019; formate dehydrogenase subunit gamma: DM78_1022, DM78_4188.
Formate <=> Oxalate. Oxalate <=> Formate + CO2 (R00522, EC 4.1.1.2). Catalysed by oxalate decarboxylase: oxdD (DM78_3914).
L-Citrulline <=> L-Arginine. L-Arginine + H2O <=> L-Citrulline + Ammonia (R00552, EC 3.5.3.6). Catalysed by arginine deiminase: arcA (DM78_1479).
4-Guanidinobutanamide <=> 4-Guanidinobutanoate. 4-Guanidinobutanamide + H2O <=> 4-Guanidinobutanoate + Ammonia (R03180, EC 3.5.1.4). Catalysed by amidase: DM78_2404, DM78_3332, DM78_4430, DM78_843.
D-Arginine <=> 5-Guanidino-2-oxopentanoate. D-Arginine + 2-Oxo acid <=> 5-Guanidino-2-oxopentanoate + D-Amino acid (R02924, EC 2.6.1.21). Catalysed by D-alanine transaminase: DM78_2918.
Indole <=> L-Tryptophan. L-Serine + Indole <=> L-Tryptophan + H2O (R00674, EC 4.2.1.20). Catalysed by tryptophan synthase alpha chain: trpA; tryptophan synthase beta chain: trpB.
3-Dehydroshikimate <=> Shikimate. Shikimate + NAD+ <=> 3-Dehydroshikimate + NADH + H+ (R06847, EC 1.1.1.24). Catalysed by quinate/shikimate dehydrogenase (NAD+): DM78_4000.
Pyridoxal phosphate <=> Pyridoxamine phosphate. Pyridoxamine phosphate + H2O + Oxygen <=> Pyridoxal phosphate + Ammonia + Hydrogen peroxide (R00277, EC 1.4.3.5). Catalysed by pyridoxamine 5'-phosphate oxidase: pdxH.
Pyridoxamine phosphate <=> Pyridoxamine. ATP + Pyridoxamine <=> ADP + Pyridoxamine phosphate (R02493, EC 2.7.1.35). Catalysed by pyridoxine kinase: DM78_1171.
D-Gluconic acid <=> D-Glucono-1,5-lactone. D-Glucono-1,5-lactone + H2O <=> D-Gluconic acid (R01519, EC 3.1.1.17). Catalysed by gluconolactonase: DM78_4535.
D-Glucono-1,5-lactone <=> D-Glucose. D-Glucose + Quinone <=> D-Glucono-1,5-lactone + Hydroquinone (R00305, EC 1.1.5.9). Catalysed by glucose dehydrogenase: DM78_3899.
D-Gluconic acid <=> 6-Phospho-D-gluconate. ATP + D-Gluconic acid <=> ADP + 6-Phospho-D-gluconate (R01737, EC 2.7.1.12). Catalysed by gluconokinase: DM78_618.
O-Phospho-L-serine <=> S-Sulfo-L-cysteine. O-Phospho-L-serine + Thiosulfate <=> S-Sulfo-L-cysteine + Orthophosphate (R12092, EC 2.8.5.1). Catalysed by S-sulfo-L-cysteine synthase (3-phospho-L-serine-dependent): DM78_1587.
Androsta-1,4-diene-3,17-dione <=> 9alpha-Hydroxyandrosta-1,4-diene-3,17-dione. Androsta-1,4-diene-3,17-dione + 2 Reduced ferredoxin + 2 H+ + Oxygen <=> 9alpha-Hydroxyandrosta-1,4-diene-3,17-dione + 2 Oxidized ferredoxin + H2O (R09860, EC 1.14.15.30). Catalysed by 3-ketosteroid 9alpha-monooxygenase subunit A: DM78_3877.
dTTP <=> dTMP. dTTP + H2O <=> dTMP + Diphosphate (R11323, EC 3.6.1.-). Catalysed by nucleoside triphosphate pyrophosphatase: maf.
Thymidine <=> dTMP. dTMP + H2O <=> Thymidine + Orthophosphate (R01569, EC 3.1.3.5). Catalysed by 5'/3'-nucleotidase: surE.
7,8-Diaminononanoate <=> 8-Amino-7-(carboxyamino)nonanoate. 7,8-Diaminononanoate + CO2 <=> 8-Amino-7-(carboxyamino)nonanoate (R12933, EC 6.3.3.3). Catalysed by dethiobiotin synthetase: bioD.
Pimeloyl-CoA <=> 6-Carboxyhex-2-enoyl-CoA. Pimeloyl-CoA + NAD+ <=> 6-Carboxyhex-2-enoyl-CoA + NADH + H+ (R05311, EC 1.3.1.62). Catalysed by pimeloyl-CoA dehydrogenase large subunit: DM78_2357; pimeloyl-CoA dehydrogenase small subunit: DM78_2356, DM78_2973.
3-Hydroxypimeloyl-CoA <=> 3-Oxopimeloyl-CoA. 3-Hydroxypimeloyl-CoA + NAD+ <=> 3-Oxopimeloyl-CoA + NADH + H+ (R05305, EC 1.1.1.35). Catalysed by 3-hydroxyacyl-CoA dehydrogenase / enoyl-CoA hydratase / 3-hydroxybutyryl-CoA epimerase: DM78_14; 3-hydroxyacyl-CoA dehydrogenase: DM78_1763, DM78_2975, DM78_392.
3-Oxopimeloyl-CoA <=> Glutaryl-CoA. 3-Oxopimeloyl-CoA + CoA <=> Glutaryl-CoA + Acetyl-CoA (R05586, EC 2.3.1.16). Catalysed by acetyl-CoA acyltransferase: DM78_1761, DM78_391.
Biotin <=> Biotinyl-5'-AMP. ATP + Biotin <=> Diphosphate + Biotinyl-5'-AMP (R01074, EC 6.3.4.15). Catalysed by BirA family transcriptional regulator, biotin operon repressor / biotin---[acetyl-CoA-carboxylase] ligase: DM78_2907.
Biotinyl-5'-AMP <=> Holo-[carboxylase]. Biotinyl-5'-AMP + Apo-[carboxylase] <=> AMP + Holo-[carboxylase] (R05145, EC 6.3.4.15). Catalysed by BirA family transcriptional regulator, biotin operon repressor / biotin---[acetyl-CoA-carboxylase] ligase: DM78_2907.
(S)-Allantoin <=> (R)(-)-Allantoin (R03925, EC 5.1.99.3). Catalysed by allantoin racemase: DM78_1827.
(S)-Ureidoglycolate <=> Urea. (S)-Ureidoglycolate <=> Glyoxylate + Urea (R00776, EC 4.3.2.3). Catalysed by ureidoglycolate lyase: DM78_1823, DM78_633; ureidoglycolate lyase: DM78_4311.
Urea <=> Urea-1-carboxylate. ATP + Urea + HCO3- <=> ADP + Orthophosphate + Urea-1-carboxylate (R00774, EC 6.3.4.6). Catalysed by urea/guanidine carboxylase: DM78_4820.
Urea <=> HCO3-. Urea + 2 H2O <=> HCO3- + 2 Ammonia (R13420, EC 3.5.1.5). Catalysed by urease subunit alpha: ureC (DM78_895); urease subunit beta: ureB (DM78_896); urease subunit gamma: ureA (DM78_897).
HCO3- <=> CO2. HCO3- + H+ <=> CO2 + H2O (R10092, EC 4.2.1.1). Catalysed by carbonic anhydrase: DM78_2383, DM78_2844, cynT (DM78_639); carbonic anhydrase: DM78_1983.
7,8-Dihydrobiopterin <=> Biopterin. 7,8-Dihydrobiopterin + NADP+ <=> Biopterin + NADPH + H+ (R12644, EC 1.5.1.33). Catalysed by pteridine reductase: DM78_4531.
Tetrahydrobiopterin <=> Biopterin. Tetrahydrobiopterin + 2 NADP+ <=> Biopterin + 2 NADPH + 2 H+ (R01812, EC 1.5.1.33). Catalysed by pteridine reductase: DM78_4531.
Tetrahydrobiopterin <=> 4a-Hydroxytetrahydrobiopterin. L-Phenylalanine + Tetrahydrobiopterin + Oxygen <=> L-Tyrosine + 4a-Hydroxytetrahydrobiopterin (R07211, EC 1.14.16.1). Catalysed by phenylalanine-4-hydroxylase: phhA.
4a-Hydroxytetrahydrobiopterin <=> Dihydrobiopterin. 4a-Hydroxytetrahydrobiopterin <=> Dihydrobiopterin + H2O (R04734, EC 4.2.1.96). Catalysed by 4a-hydroxytetrahydrobiopterin dehydratase: pcbd1 (DM78_57).
Tetrahydrobiopterin <=> 7,8-Dihydrobiopterin. Tetrahydrobiopterin + NADP+ <=> 7,8-Dihydrobiopterin + NADPH + H+ (R11765, EC 1.5.1.3, 1.5.1.33). Catalysed by dihydrofolate reductase: DM78_1082; pteridine reductase: DM78_4531.
O-Acetyl-L-serine <=> S-Sulfo-L-cysteine. O-Acetyl-L-serine + Thiosulfate <=> S-Sulfo-L-cysteine + Acetate (R03132, EC 2.5.1.144). Catalysed by S-sulfo-L-cysteine synthase (O-acetyl-L-serine-dependent): cysM (DM78_1049).
Naringenin <=> Naringenin 7-O-beta-D-glucoside. Naringenin 7-O-beta-D-glucoside + H2O <=> Naringenin + beta-D-Glucose (R13081, EC 3.2.1.21). Catalysed by beta-glucosidase: DM78_4180, DM78_4181.
(S)-4-Hydroxymandelonitrile <=> Dhurrin. Dhurrin + H2O <=> (S)-4-Hydroxymandelonitrile + beta-D-Glucose (R10035, EC 3.2.1.21). Catalysed by beta-glucosidase: DM78_4180, DM78_4181.
Reduced FMN <=> Dimethylbenzimidazole. Reduced FMN + Oxygen <=> Dimethylbenzimidazole + D-Erythrose 4-phosphate + H2O (R09083, EC 1.13.11.79). Catalysed by 5,6-dimethylbenzimidazole synthase: bluB (DM78_2620).
Reduced FMN <=> Prenylated FMNH2. Dimethylallyl phosphate + Reduced FMN <=> Prenylated FMNH2 + Orthophosphate (R11225, EC 2.5.1.129). Catalysed by flavin prenyltransferase: DM78_3560.
2-Hydroxyhepta-2,4-dienedioate <=> 2,4-Dihydroxyhept-2-enedioate. 2-Hydroxyhepta-2,4-dienedioate + H2O <=> 2,4-Dihydroxyhept-2-enedioate (R06897, EC 4.2.1.-). Catalysed by 2-oxo-hept-3-ene-1,7-dioate hydratase: hpaH (DM78_3455).
2-Oxohept-3-enedioate <=> 2,4-Dihydroxyhept-2-enedioate. 2-Oxohept-3-enedioate + H2O <=> 2,4-Dihydroxyhept-2-enedioate (R04132, EC 4.2.1.-). Catalysed by 2-oxo-hept-3-ene-1,7-dioate hydratase: hpaH.
L-Ribulose 5-phosphate <=> L-Ribulose. ATP + L-Ribulose <=> ADP + L-Ribulose 5-phosphate (R02439, EC 2.7.1.16). Catalysed by ribulokinase: DM78_1432.
S-(Hydroxymethyl)glutathione <=> S-Formylglutathione. S-(Hydroxymethyl)glutathione + NAD+ <=> S-Formylglutathione + NADH + H+ (R06983, EC 1.1.1.284). Catalysed by S-(hydroxymethyl)glutathione dehydrogenase / alcohol dehydrogenase: DM78_275.
S-Formylglutathione <=> Formate. S-Formylglutathione + H2O <=> Formate + Glutathione (R00527, EC 3.1.2.12). Catalysed by S-formylglutathione hydrolase: fghA (DM78_274).
Molybdoenzyme molybdenum cofactor <=> Guanylyl molybdenum cofactor. Molybdoenzyme molybdenum cofactor + GTP <=> Guanylyl molybdenum cofactor + Diphosphate (R11581, EC 2.7.7.77). Catalysed by molybdenum cofactor guanylyltransferase: mobA (DM78_1114).
5-Oxoproline <=> L-Glutamate. ATP + 5-Oxoproline + 2 H2O <=> ADP + Orthophosphate + L-Glutamate (R00251, EC 3.5.2.9). Catalysed by 5-oxoprolinase (ATP-hydrolysing) subunit A: DM78_2783, DM78_4823; 5-oxoprolinase (ATP-hydrolysing) subunit B: DM78_2785; 5-oxoprolinase (ATP-hydrolysing) subunit C: DM78_2784.
Propanoate <=> Propanoyl-CoA. ATP + Propanoate + CoA <=> AMP + Diphosphate + Propanoyl-CoA (R00925, EC 6.2.1.1). Catalysed by acetyl-CoA synthetase: DM78_2206, acs.
Propanoate <=> Propanoyl phosphate. ATP + Propanoate <=> ADP + Propanoyl phosphate (R01353, EC 2.7.2.1). Catalysed by acetate kinase: DM78_4484.
D-Tagatose 1,6-bisphosphate <=> D-Glyceraldehyde 3-phosphate. D-Tagatose 1,6-bisphosphate <=> Glycerone phosphate + D-Glyceraldehyde 3-phosphate (R01069, EC 4.1.2.40). Catalysed by D-tagatose-1,6-bisphosphate aldolase subunit GatZ/KbaZ: DM78_267.
myo-Inositol 4-phosphate <=> myo-Inositol. myo-Inositol 4-phosphate + H2O <=> myo-Inositol + Orthophosphate (R01186, EC 3.1.3.25). Catalysed by myo-inositol-1(or 4)-monophosphatase: DM78_1966.
Glycerone <=> Glycerone phosphate. Phosphoenolpyruvate + Glycerone <=> Pyruvate + Glycerone phosphate (R01012, EC 2.7.1.121). Catalysed by phosphoenolpyruvate---glycerone phosphotransferase subunit DhaK: DM78_4884; phosphoenolpyruvate---glycerone phosphotransferase subunit DhaL: dhaL (DM78_4885).
N-Carbamoylputrescine <=> Putrescine. N-Carbamoylputrescine + H2O <=> Putrescine + CO2 + Ammonia (R01152, EC 3.5.1.53). Catalysed by N-carbamoylputrescine amidase: aguB (DM78_461).
4-Aminobutyraldehyde <=> 4-Aminobutanoate. 4-Aminobutyraldehyde + NADP+ + H2O <=> 4-Aminobutanoate + NADPH + H+ (R01986, EC 1.2.1.3). Catalysed by aldehyde dehydrogenase (NAD+): DM78_1638, DM78_2077.
4-Aminobutyraldehyde <=> 4-Aminobutanoate. 4-Aminobutyraldehyde + NAD+ + H2O <=> 4-Aminobutanoate + NADH + H+ (R02549, EC 1.2.1.19, 1.2.1.3). Catalysed by aldehyde dehydrogenase (NAD+): DM78_1638, DM78_2077; aminobutyraldehyde dehydrogenase: prr.
Putrescine <=> N-Acetylputrescine. Acetyl-CoA + Putrescine <=> CoA + N-Acetylputrescine (R01154, EC 2.3.1.57). Catalysed by diamine N-acetyltransferase: speG (DM78_474).
Putrescine <=> 4-Aminobutyraldehyde. Putrescine + Pyruvate <=> 4-Aminobutyraldehyde + L-Alanine (R08714, EC 2.6.1.113). Catalysed by putrescine---pyruvate transaminase: DM78_4035.
Carboxyspermidine <=> Spermidine. Carboxyspermidine <=> Spermidine + CO2 (R09081, EC 4.1.1.96). Catalysed by carboxynorspermidine decarboxylase: DM78_3410.
5-Hydroxy-N-formylkynurenine <=> 5-Hydroxykynurenine. 5-Hydroxy-N-formylkynurenine + H2O <=> 5-Hydroxykynurenine + Formate (R04911, EC 3.5.1.9). Catalysed by arylformamidase: kynB.
3,4-Dihydroxymandelaldehyde <=> 3,4-Dihydroxyphenylethyleneglycol. 3,4-Dihydroxyphenylethyleneglycol + NAD+ <=> 3,4-Dihydroxymandelaldehyde + NADH + H+ (R04880, EC 1.1.1.1). Catalysed by S-(hydroxymethyl)glutathione dehydrogenase / alcohol dehydrogenase: DM78_275; alcohol dehydrogenase, propanol-preferring: DM78_4445, DM78_4472.
Creatinine <=> N-Methylhydantoin. Creatinine + H2O <=> N-Methylhydantoin + Ammonia (R02922, EC 3.5.4.21). Catalysed by cytosine/creatinine deaminase: DM78_3166.
L-Glutamate 5-semialdehyde <=> L-Glutamate. L-Glutamate 5-semialdehyde + NAD+ + H2O <=> L-Glutamate + NADH + H+ (R00245, EC 1.2.1.88). Catalysed by RHH-type transcriptional regulator, proline utilization regulon repressor / proline dehydrogenase / delta 1-pyrroline-5-carboxylate dehydrogenase: DM78_94.
Galactitol <=> D-Tagatose. Galactitol + NAD+ <=> D-Tagatose + NADH + H+ (R02928, EC 1.1.1.16). Catalysed by galactitol 2-dehydrogenase / sorbitol dehydrogenase: polS (DM78_269).
sn-Glycerol 3-phosphate <=> Glycerone phosphate. sn-Glycerol 3-phosphate + NAD+ <=> Glycerone phosphate + NADH + H+ (R00842, EC 1.1.1.94). Catalysed by glycerol-3-phosphate dehydrogenase (NAD(P)+): DM78_2946.
sn-Glycerol 3-phosphate <=> Glycerone phosphate. sn-Glycerol 3-phosphate + NADP+ <=> Glycerone phosphate + NADPH + H+ (R00844, EC 1.1.1.94). Catalysed by glycerol-3-phosphate dehydrogenase (NAD(P)+): DM78_2946.
sn-Glycerol 3-phosphate <=> Glycerol. ATP + Glycerol <=> ADP + sn-Glycerol 3-phosphate (R00847, EC 2.7.1.30). Catalysed by glycerol kinase: glpK (DM78_353).
sn-Glycerol 3-phosphate <=> Glycerone phosphate. sn-Glycerol 3-phosphate + FAD <=> Glycerone phosphate + FADH2 (R00848, EC 1.1.5.3). Catalysed by glycerol-3-phosphate dehydrogenase: DM78_352.
sn-Glycerol 3-phosphate <=> 1-Acyl-sn-glycerol 3-phosphate. Acyl phosphate + sn-Glycerol 3-phosphate <=> 1-Acyl-sn-glycerol 3-phosphate + Orthophosphate (R12241, EC 2.3.1.275). Catalysed by acyl phosphate:glycerol-3-phosphate acyltransferase: plsY (DM78_228).
1,2-Diacyl-sn-glycerol <=> Phosphatidate. ATP + 1,2-Diacyl-sn-glycerol <=> ADP + Phosphatidate (R02240, EC 2.7.1.107). Catalysed by diacylglycerol kinase (ATP): DM78_2397.
N-Acetyl-D-glucosamine 6-phosphate <=> D-Glucosamine 6-phosphate. N-Acetyl-D-glucosamine 6-phosphate + H2O <=> D-Glucosamine 6-phosphate + Acetate (R02059, EC 3.5.1.25). Catalysed by N-acetylglucosamine-6-phosphate deacetylase: nagA (DM78_2991).
1-Aminocyclopropane-1-carboxylate <=> 2-Oxobutanoate. 1-Aminocyclopropane-1-carboxylate + H2O <=> 2-Oxobutanoate + Ammonia (R00997, EC 3.5.99.7). Catalysed by 1-aminocyclopropane-1-carboxylate deaminase: DM78_3669.
Globotriaosylceramide <=> Globoside. H2O + Globoside <=> N-Acetyl-D-galactosamine + Globotriaosylceramide (R05963, EC 3.2.1.52). Catalysed by hexosaminidase: chb.
GM3 <=> GM2. GM2 + H2O <=> GM3 + N-Acetyl-D-galactosamine (R06004, EC 3.2.1.52). Catalysed by hexosaminidase: chb.
Ethanolamine <=> Acetaldehyde. Ethanolamine <=> Acetaldehyde + Ammonia (R00749, EC 4.3.1.7). Catalysed by ethanolamine ammonia-lyase large subunit: DM78_42; ethanolamine ammonia-lyase small subunit: DM78_41.
CDP-diacylglycerol <=> Phosphatidylglycerophosphate. CDP-diacylglycerol + sn-Glycerol 3-phosphate <=> CMP + Phosphatidylglycerophosphate (R01801, EC 2.7.8.5). Catalysed by CDP-diacylglycerol---glycerol-3-phosphate 3-phosphatidyltransferase: pgsA (DM78_1149).
Phosphatidylglycerophosphate <=> Phosphatidylglycerol. Phosphatidylglycerophosphate + H2O <=> Phosphatidylglycerol + Orthophosphate (R02029, EC 3.1.3.27). Catalysed by phosphatidylglycerophosphatase A: DM78_651.
Cardiolipin <=> Phosphatidylglycerol. 2 Phosphatidylglycerol <=> Cardiolipin + Glycerol (R07390, EC 2.7.8.-). Catalysed by cardiolipin synthase A/B: cls (DM78_1884), DM78_395.
Cardiolipin <=> Phosphatidylglycerol. Phosphatidylglycerol + Phosphatidylethanolamine <=> Cardiolipin + Ethanolamine (R11062, EC 2.7.8.-). Catalysed by cardiolipin synthase C: DM78_4648.
D-Glucose 6-phosphate <=> D-Glucose. ATP + D-Glucose <=> ADP + D-Glucose 6-phosphate (R00299, EC 2.7.1.2). Catalysed by glucokinase: glk.
D-Glucose 6-phosphate <=> D-Fructose 6-phosphate (R00771, EC 5.3.1.9). Catalysed by glucose-6-phosphate isomerase: DM78_1774.
D-Ornithine <=> 5-Amino-2-oxopentanoic acid. D-Ornithine + 2-Oxo acid <=> 5-Amino-2-oxopentanoic acid + D-Amino acid (R02459, EC 2.6.1.21). Catalysed by D-alanine transaminase: DM78_2918.
Lactosylceramide sulfate <=> Gangliotriaosylceramide-II3 sulfate. Gangliotriaosylceramide-II3 sulfate + H2O <=> Lactosylceramide sulfate + N-Acetyl-D-galactosamine (R12963, EC 3.2.1.52). Catalysed by hexosaminidase: chb.
Glutathione <=> Cys-Gly. Glutathione + H2O <=> Cys-Gly + L-Glutamate (R00494, EC 3.4.19.13). Catalysed by gamma-glutamyltranspeptidase / glutathione hydrolase: ggt (DM78_2978), DM78_348, ggt (DM78_3712).
Cys-Gly <=> Glycine + L-Cysteine. Cys-Gly + H2O <=> L-Cysteine + Glycine (R00899, EC 3.4.11.1, 3.4.11.2). Catalysed by leucyl aminopeptidase: DM78_1253; aminopeptidase N: pepN (DM78_1005), DM78_196.
Glutathione <=> (5-L-Glutamyl)-L-amino acid. Glutathione + L-Amino acid <=> Cys-Gly + (5-L-Glutamyl)-L-amino acid (R01262, EC 2.3.2.2). Catalysed by gamma-glutamyltranspeptidase / glutathione hydrolase: ggt, DM78_348.
Glutathione <=> R-S-Glutathione. RX + Glutathione <=> Halide + R-S-Glutathione (R03522, EC 2.5.1.18). Catalysed by glutathione S-transferase: DM78_1189, DM78_2347, DM78_2790, DM78_4558.
R-S-Glutathione <=> R-S-Cysteinylglycine. R-S-Glutathione + H2O <=> R-S-Cysteinylglycine + L-Glutamate (R03916, EC 2.3.2.2). Catalysed by gamma-glutamyltranspeptidase / glutathione hydrolase: ggt, DM78_348.
R-S-Cysteinylglycine <=> S-Substituted L-cysteine. R-S-Cysteinylglycine + H2O <=> S-Substituted L-cysteine + Glycine (R04951, EC 3.4.11.1, 3.4.11.2). Catalysed by leucyl aminopeptidase: DM78_1253; aminopeptidase N: pepN, DM78_196.
Glutathione disulfide <=> Glutathione. 2 Glutathione + NADP+ <=> Glutathione disulfide + NADPH + H+ (R00115, EC 1.8.1.7). Catalysed by glutathione reductase (NADPH): gor (DM78_2890).
Glutathione <=> 5-Oxoproline + Cys-Gly. Glutathione <=> Cys-Gly + 5-Oxoproline (R11861, EC 4.3.2.7). Catalysed by glutathione-specific gamma-glutamylcyclotransferase: DM78_369.
Glutathione disulfide <=> Glutathione. Hydrogen peroxide + 2 Glutathione <=> Glutathione disulfide + 2 H2O (R00274, EC 1.11.1.9). Catalysed by glutathione peroxidase: DM78_1885.
Glutathione disulfide <=> Glutathione. 2 Glutathione + ROOH <=> Glutathione disulfide + H2O + ROH (R12578, EC 1.11.1.27). Catalysed by glutaredoxin/glutathione-dependent peroxiredoxin: DM78_718.
L-Fuculose 1-phosphate <=> Glycerone phosphate. L-Fuculose 1-phosphate <=> Glycerone phosphate + (S)-Lactaldehyde (R02262, EC 4.1.2.17). Catalysed by L-fuculose-phosphate aldolase: DM78_2530.
L-Fucono-1,5-lactone <=> L-Fuconate. L-Fucono-1,5-lactone + H2O <=> L-Fuconate (R10689, EC 3.1.1.120). Catalysed by L-fucono-1,5-lactonase: DM78_3204.
Nitroalkane <=> Nitrite. Ethylnitronate + Oxygen + Reduced FMN <=> Acetaldehyde + Nitrite + FMN + H2O (R00025, EC 1.13.12.16). Catalysed by nitronate monooxygenase: DM78_1211, DM78_1637, DM78_845.
Peptide <=> L-Proline. Peptide + H2O <=> L-Proline + Peptide (R00135, EC 3.4.11.5). Catalysed by proline iminopeptidase: pip (DM78_4826).
Pyridoxal <=> Pyridoxal phosphate. Pyridoxal phosphate + H2O <=> Pyridoxal + Orthophosphate (R00173, EC 3.1.3.74). Catalysed by sugar-phosphatase / pyridoxal phosphatase: yigL.
(R)-Malate <=> Pyruvate. (R)-Malate + NAD+ <=> Pyruvate + CO2 + NADH + H+ (R00215, EC 1.1.1.83). Catalysed by tartrate dehydrogenase/decarboxylase / D-malate dehydrogenase: DM78_4561.
4-Hydroxy-2-oxoglutarate <=> Glyoxylate. 4-Hydroxy-2-oxoglutarate <=> Pyruvate + Glyoxylate (R00470, EC 4.1.3.42). Catalysed by 2-dehydro-3-deoxyphosphogluconate aldolase / (4S)-4-hydroxy-2-oxoglutarate aldolase: eda.
L-Asparagine <=> L-Aspartate. L-Asparagine + H2O <=> L-Aspartate + Ammonia (R00485, EC 3.5.1.1). Catalysed by L-asparaginase: ansA (DM78_1739); L-asparaginase / beta-aspartyl-peptidase: iaaA (DM78_3688).
L-Asparagine <=> L-Aspartate. ATP + L-Aspartate + L-Glutamine + H2O <=> AMP + Diphosphate + L-Asparagine + L-Glutamate (R00578, EC 6.3.5.4). Catalysed by asparagine synthase (glutamine-hydrolysing): asnB (DM78_3434), asnB (DM78_358), asnB (DM78_4785).
ITP <=> IMP. ITP + H2O <=> IMP + Diphosphate (R00720, EC 3.6.1.66). Catalysed by XTP/dITP diphosphohydrolase: rdgB.
ITP <=> IDP. ATP + IDP <=> ADP + ITP (R00722, EC 2.7.4.6). Catalysed by nucleoside-diphosphate kinase: DM78_1678.
Ethanol <=> Acetaldehyde. Ethanol + NADP+ <=> Acetaldehyde + NADPH + H+ (R00746, EC 1.1.1.2). Catalysed by alcohol dehydrogenase (NADP+): DM78_2712.
Ethanol <=> Acetaldehyde. Ethanol + NAD+ <=> Acetaldehyde + NADH + H+ (R00754, EC 1.1.1.1). Catalysed by S-(hydroxymethyl)glutathione dehydrogenase / alcohol dehydrogenase: DM78_275; alcohol dehydrogenase, propanol-preferring: DM78_4445, DM78_4472.
Mannitol <=> D-Fructose. Mannitol + NAD+ <=> D-Fructose + NADH + H+ (R00868, EC 1.1.1.11). Catalysed by D-arabinitol 4-dehydrogenase: DM78_254.
D-Sorbitol <=> D-Fructose. D-Sorbitol + NAD+ <=> D-Fructose + NADH + H+ (R00875, EC 1.1.1.-). Catalysed by galactitol 2-dehydrogenase / sorbitol dehydrogenase: polS.
ADP-ribose <=> D-Ribose 5-phosphate. ADP-ribose + H2O <=> AMP + D-Ribose 5-phosphate (R01054, EC 3.6.1.13, 3.6.1.-). Catalysed by ADP-ribose diphosphatase: DM78_2359.
O-Acetyl-L-homoserine <=> L-Homocysteine. O-Acetyl-L-homoserine + Hydrogen sulfide <=> L-Homocysteine + Acetate (R01287, EC 2.5.1.49). Catalysed by O-acetylhomoserine (thiol)-lyase: DM78_4814.
Acyl-[acyl-carrier protein] <=> trans-2,3-Dehydroacyl-[acyl-carrier protein]. Acyl-[acyl-carrier protein] + NADP+ <=> trans-2,3-Dehydroacyl-[acyl-carrier protein] + NADPH + H+ (R01404, EC 1.3.1.10). Catalysed by enoyl-[acyl-carrier protein] reductase I: fabI, DM78_3483.
5-Methylcytosine <=> Thymine. 5-Methylcytosine + H2O <=> Thymine + Ammonia (R01411, EC 3.5.4.1). Catalysed by cytosine/creatinine deaminase: DM78_3166.
D-Xylose <=> D-Xylonolactone. D-Xylose + NAD+ <=> D-Xylonolactone + NADH + H+ (R01429, EC 1.1.1.175). Catalysed by D-xylose 1-dehydrogenase: DM78_655.
Cob(I)alamin <=> Cobamide coenzyme. ATP + Cob(I)alamin <=> Triphosphate + Cobamide coenzyme (R01492, EC 2.5.1.17). Catalysed by cob(I)alamin adenosyltransferase: DM78_595; cob(I)alamin adenosyltransferase: cobO.
Deoxycytidine <=> dCMP. dCMP + H2O <=> Deoxycytidine + Orthophosphate (R01664, EC 3.1.3.5). Catalysed by 5'/3'-nucleotidase: surE.
Pyridoxal <=> Pyridoxamine. Pyridoxamine + H2O + Oxygen <=> Pyridoxal + Ammonia + Hydrogen peroxide (R01710, EC 1.4.3.5). Catalysed by pyridoxamine 5'-phosphate oxidase: pdxH.
Pyridoxal <=> Pyridoxine. Pyridoxine + Oxygen <=> Pyridoxal + Hydrogen peroxide (R01711, EC 1.4.3.5). Catalysed by pyridoxamine 5'-phosphate oxidase: pdxH.
(R)-S-Lactoylglutathione <=> (R)-Lactate. (R)-S-Lactoylglutathione + H2O <=> Glutathione + (R)-Lactate (R01736, EC 3.1.2.6). Catalysed by hydroxyacylglutathione hydrolase: gloB (DM78_2247), DM78_855.
2-Keto-D-gluconic acid <=> D-Gluconic acid. D-Gluconic acid + NADP+ <=> 2-Keto-D-gluconic acid + NADPH + H+ (R01739, EC 1.1.1.215). Catalysed by glyoxylate/hydroxypyruvate/2-ketogluconate reductase: DM78_1109.
O-Acetyl-L-homoserine <=> L-Homoserine. Acetyl-CoA + L-Homoserine <=> CoA + O-Acetyl-L-homoserine (R01776, EC 2.3.1.31). Catalysed by homoserine O-acetyltransferase/O-succinyltransferase: metX.
Quinate <=> 3-Dehydroquinate. Quinate + NAD+ <=> 3-Dehydroquinate + NADH + H+ (R01872, EC 1.1.1.24). Catalysed by quinate/shikimate dehydrogenase (NAD+): DM78_4000.
D-Glucosamine <=> D-Glucosamine 6-phosphate. ATP + D-Glucosamine <=> ADP + D-Glucosamine 6-phosphate (R01961, EC 2.7.1.8). Catalysed by glucosamine kinase: DM78_812.
O-Acetyl-L-homoserine <=> L-Homocysteine. O-Acetyl-L-homoserine + Thiosulfate + Thioredoxin + H+ <=> L-Homocysteine + Sulfite + Thioredoxin disulfide + Acetate (R02026). Catalysed by O-acetylhomoserine (thiol)-lyase: DM78_4814.
Imidazole-4-acetaldehyde <=> Imidazole-4-acetate. Imidazole-4-acetaldehyde + NAD+ + H2O <=> Imidazole-4-acetate + NADH + H+ (R04065, EC 1.2.1.3). Catalysed by aldehyde dehydrogenase (NAD+): DM78_1638, DM78_2077.
Nicotinamide-beta-riboside <=> Nicotinamide D-ribonucleotide. Nicotinamide D-ribonucleotide + H2O <=> Nicotinamide-beta-riboside + Orthophosphate (R02323, EC 3.1.3.5). Catalysed by 5'/3'-nucleotidase: surE.
Nicotinamide D-ribonucleotide <=> NAD+. ATP + Nicotinamide D-ribonucleotide <=> Diphosphate + NAD+ (R00137, EC 2.7.7.18). Catalysed by nicotinate-nucleotide adenylyltransferase: DM78_2428.
Nicotinamide D-ribonucleotide <=> Nicotinate D-ribonucleotide. Nicotinamide D-ribonucleotide + H2O <=> Nicotinate D-ribonucleotide + Ammonia (R02322, EC 3.5.1.42). Catalysed by nicotinamide-nucleotide amidase: ygaD (DM78_652).
2,4-Diketo-3-deoxy-L-fuconate <=> (S)-Lactate. 2,4-Diketo-3-deoxy-L-fuconate + H2O <=> (S)-Lactate + Pyruvate (R10691, EC 3.7.1.26). Catalysed by 2,4-didehydro-3-deoxy-L-rhamnonate hydrolase: DM78_3206, DM78_4311.
Deoxyuridine <=> dUMP. dUMP + H2O <=> Deoxyuridine + Orthophosphate (R02102, EC 3.1.3.5). Catalysed by 5'/3'-nucleotidase: surE.
(R)-S-Lactoylglutathione <=> Methylglyoxal. (R)-S-Lactoylglutathione <=> Glutathione + Methylglyoxal (R02530, EC 4.4.1.5). Catalysed by lactoylglutathione lyase: gloA (DM78_378).
beta-D-Fructose 6-phosphate <=> alpha-D-Glucose 6-phosphate. alpha-D-Glucose 6-phosphate <=> beta-D-Fructose 6-phosphate (R02740, EC 5.3.1.9). Catalysed by glucose-6-phosphate isomerase: DM78_1774.

The pathway described above: Metabolic pathways - Burkholderia mallei 6
KEGG pathway bmae01100
